# Metabolic pathways - Tolypothrix sp. PCC 7601 (part 2 of 7)
KEGG pathway toi01100
Organism: Tolypothrix sp. PCC 7601 (Prokaryotes > Bacteria > Cyanobacteriota > Tolypothrix)
The steps and any description are KEGG's general ones. This genome's genes are matched to them by orthology.
Only part of this genome's gene assignments is listed here.

## C5 isoprenoid biosynthesis, non-mevalonate pathway (module M00096, complete in this genome)
Step 1: D-Glyceraldehyde 3-phosphate + Pyruvate <=> 1-Deoxy-D-xylulose 5-phosphate. Pyruvate + D-Glyceraldehyde 3-phosphate <=> 1-Deoxy-D-xylulose 5-phosphate + CO2 (R05636, EC 2.2.1.7). Catalysed by 1-deoxy-D-xylulose-5-phosphate synthase: HG267_20720.
Step 2: 1-Deoxy-D-xylulose 5-phosphate <=> 2-C-Methyl-D-erythritol 4-phosphate. 2-C-Methyl-D-erythritol 4-phosphate + NADP+ <=> 1-Deoxy-D-xylulose 5-phosphate + NADPH + H+ (R05688, EC 1.1.1.267). Catalysed by 1-deoxy-D-xylulose-5-phosphate reductoisomerase: HG267_23165.
Step 3: 2-C-Methyl-D-erythritol 4-phosphate <=> 4-(Cytidine 5'-diphospho)-2-C-methyl-D-erythritol. 2-C-Methyl-D-erythritol 4-phosphate + CTP <=> 4-(Cytidine 5'-diphospho)-2-C-methyl-D-erythritol + Diphosphate (R05633, EC 2.7.7.60). Catalysed by 2-C-methyl-D-erythritol 4-phosphate cytidylyltransferase: HG267_08595.
Step 4: 4-(Cytidine 5'-diphospho)-2-C-methyl-D-erythritol <=> 2-Phospho-4-(cytidine 5'-diphospho)-2-C-methyl-D-erythritol. 4-(Cytidine 5'-diphospho)-2-C-methyl-D-erythritol + ATP <=> 2-Phospho-4-(cytidine 5'-diphospho)-2-C-methyl-D-erythritol + ADP (R05634, EC 2.7.1.148). Catalysed by 4-diphosphocytidyl-2-C-methyl-D-erythritol kinase: HG267_35890.
Step 5: 2-Phospho-4-(cytidine 5'-diphospho)-2-C-methyl-D-erythritol <=> 2-C-Methyl-D-erythritol 2,4-cyclodiphosphate. 2-Phospho-4-(cytidine 5'-diphospho)-2-C-methyl-D-erythritol <=> 2-C-Methyl-D-erythritol 2,4-cyclodiphosphate + CMP (R05637, EC 4.6.1.12). Catalysed by 2-C-methyl-D-erythritol 2,4-cyclodiphosphate synthase: HG267_23480.
Step 6: 2-C-Methyl-D-erythritol 2,4-cyclodiphosphate <=> 1-Hydroxy-2-methyl-2-butenyl 4-diphosphate. 2-C-Methyl-D-erythritol 2,4-cyclodiphosphate + 2 Reduced ferredoxin <=> 1-Hydroxy-2-methyl-2-butenyl 4-diphosphate + H2O + 2 Oxidized ferredoxin (R08689, EC 1.17.7.1). Catalysed by (E)-4-hydroxy-3-methylbut-2-enyl-diphosphate synthase: ispG (HG267_08625). Alternatively: 1-Hydroxy-2-methyl-2-butenyl 4-diphosphate + H2O + Oxidized flavodoxin <=> 2-C-Methyl-D-erythritol 2,4-cyclodiphosphate + Reduced flavodoxin (R10859, EC 1.17.7.3). Catalysed by (E)-4-hydroxy-3-methylbut-2-enyl-diphosphate synthase: ispG.
Step 7: 1-Hydroxy-2-methyl-2-butenyl 4-diphosphate <=> Isopentenyl diphosphate. 1-Hydroxy-2-methyl-2-butenyl 4-diphosphate + 2 Reduced ferredoxin + 2 H+ <=> Isopentenyl diphosphate + 2 Oxidized ferredoxin + H2O (R05884, EC 1.17.7.4). Catalysed by 4-hydroxy-3-methylbut-2-en-1-yl diphosphate reductase: HG267_04895.
Step 8: Isopentenyl diphosphate <=> Dimethylallyl diphosphate (R01123, EC 5.3.3.2). Catalysed by isopentenyl-diphosphate Delta-isomerase: HG267_18020.

## Lysine biosynthesis, DAP aminotransferase pathway, aspartate => lysine (module M00527, complete in this genome)
Step 1: L-Aspartate <=> 4-Phospho-L-aspartate. ATP + L-Aspartate <=> ADP + 4-Phospho-L-aspartate (R00480, EC 2.7.2.4). Catalysed by aspartate kinase: HG267_07890.
Step 2: 4-Phospho-L-aspartate <=> L-Aspartate 4-semialdehyde. L-Aspartate 4-semialdehyde + Orthophosphate + NADP+ <=> 4-Phospho-L-aspartate + NADPH + H+ (R02291, EC 1.2.1.11). Catalysed by aspartate-semialdehyde dehydrogenase: HG267_27520.
Step 3: L-Aspartate 4-semialdehyde <=> (2S,4S)-4-Hydroxy-2,3,4,5-tetrahydrodipicolinate. L-Aspartate 4-semialdehyde + Pyruvate <=> (2S,4S)-4-Hydroxy-2,3,4,5-tetrahydrodipicolinate + H2O (R10147, EC 4.3.3.7). Catalysed by 4-hydroxy-tetrahydrodipicolinate synthase: dapA (HG267_27515).
Step 4: (2S,4S)-4-Hydroxy-2,3,4,5-tetrahydrodipicolinate <=> 2,3,4,5-Tetrahydrodipicolinate. 2,3,4,5-Tetrahydrodipicolinate + NAD+ + H2O <=> (2S,4S)-4-Hydroxy-2,3,4,5-tetrahydrodipicolinate + NADH + H+ (R04198, EC 1.17.1.8). Catalysed by 4-hydroxy-tetrahydrodipicolinate reductase: HG267_20575. Alternatively: 2,3,4,5-Tetrahydrodipicolinate + NADP+ + H2O <=> (2S,4S)-4-Hydroxy-2,3,4,5-tetrahydrodipicolinate + NADPH + H+ (R04199, EC 1.17.1.8). Catalysed by 4-hydroxy-tetrahydrodipicolinate reductase: HG267_20575.
Step 5: 2,3,4,5-Tetrahydrodipicolinate <=> LL-2,6-Diaminoheptanedioate. LL-2,6-Diaminoheptanedioate + 2-Oxoglutarate <=> 2,3,4,5-Tetrahydrodipicolinate + L-Glutamate + H2O (R07613, EC 2.6.1.83). Catalysed by LL-diaminopimelate aminotransferase: HG267_02700, HG267_14865, HG267_23040.
Step 6: LL-2,6-Diaminoheptanedioate <=> meso-2,6-Diaminoheptanedioate (R02735, EC 5.1.1.7). Catalysed by diaminopimelate epimerase: HG267_09040.
Step 7: meso-2,6-Diaminoheptanedioate <=> L-Lysine. meso-2,6-Diaminoheptanedioate <=> L-Lysine + CO2 (R00451, EC 4.1.1.20). Catalysed by diaminopimelate decarboxylase: lysA (HG267_05650).

## PreQ1 biosynthesis, GTP => 7-Aminomethyl-7-deazaguanine (module M00988, complete in this genome)
Step 1: GTP <=> Formamidopyrimidine nucleoside triphosphate. GTP + H2O <=> Formamidopyrimidine nucleoside triphosphate (R00428, EC 3.5.4.16). Catalysed by GTP cyclohydrolase IA: folE (HG267_10950), folE (HG267_30020).
Step 2: Formamidopyrimidine nucleoside triphosphate <=> 2,5-Diaminopyrimidine nucleoside triphosphate. Formamidopyrimidine nucleoside triphosphate + H2O <=> 2,5-Diaminopyrimidine nucleoside triphosphate + Formate (R05046, EC 3.5.4.16). Catalysed by GTP cyclohydrolase IA: folE.
Step 3: 2,5-Diaminopyrimidine nucleoside triphosphate <=> 2,5-Diamino-6-(5'-triphosphoryl-3',4'-trihydroxy-2'-oxopentyl)-amino-4-oxopyrimidine (R05048, EC 3.5.4.16). Catalysed by GTP cyclohydrolase IA: folE.
Step 4: 2,5-Diamino-6-(5'-triphosphoryl-3',4'-trihydroxy-2'-oxopentyl)-amino-4-oxopyrimidine <=> 7,8-Dihydroneopterin 3'-triphosphate. 7,8-Dihydroneopterin 3'-triphosphate + H2O <=> 2,5-Diamino-6-(5'-triphosphoryl-3',4'-trihydroxy-2'-oxopentyl)-amino-4-oxopyrimidine (R04639, EC 3.5.4.16). Catalysed by GTP cyclohydrolase IA: folE.
Step 5: 7,8-Dihydroneopterin 3'-triphosphate <=> 6-Carboxy-5,6,7,8-tetrahydropterin. 7,8-Dihydroneopterin 3'-triphosphate + H2O <=> 6-Carboxy-5,6,7,8-tetrahydropterin + Acetaldehyde + Triphosphate (R09959, EC 4.1.2.50). Catalysed by 6-pyruvoyltetrahydropterin/6-carboxytetrahydropterin synthase: HG267_21055, HG267_22955.
Step 6: 6-Carboxy-5,6,7,8-tetrahydropterin <=> 7-Carboxy-7-carbaguanine. 6-Carboxy-5,6,7,8-tetrahydropterin <=> 7-Carboxy-7-carbaguanine + Ammonia (R10002, EC 4.3.99.3). Catalysed by 7-carboxy-7-deazaguanine synthase: HG267_03895.
Step 7: 7-Carboxy-7-carbaguanine <=> 7-Cyano-7-carbaguanine. 2 ATP + Ammonia + 7-Carboxy-7-carbaguanine <=> 2 AMP + 2 Diphosphate + 7-Cyano-7-carbaguanine (R09978, EC 6.3.4.20). Catalysed by 7-cyano-7-deazaguanine synthase: queC (HG267_11655).
Step 8: 7-Cyano-7-carbaguanine <=> 7-Aminomethyl-7-carbaguanine. 7-Aminomethyl-7-carbaguanine + 2 NADP+ <=> 7-Cyano-7-carbaguanine + 2 NADPH + 2 H+ (R07605, EC 1.7.1.13). Catalysed by 7-cyano-7-deazaguanine reductase: queF (HG267_08455).

## Citrate cycle, first carbon oxidation, oxaloacetate => 2-oxoglutarate (module M00010, complete in this genome)
Step 1: Oxaloacetate + Acetyl-CoA <=> Citrate. Citrate + CoA <=> Acetyl-CoA + H2O + Oxaloacetate (R00351, EC 2.3.3.5). Catalysed by 2-methylcitrate synthase: HG267_26875.
Step 2: Citrate <=> Isocitrate. Citrate <=> cis-Aconitate + H2O (R01325, EC 4.2.1.3). Catalysed by aconitate hydratase 2 / 2-methylisocitrate dehydratase: acnB (HG267_05825). Then: Isocitrate <=> cis-Aconitate + H2O (R01900, EC 4.2.1.3). Catalysed by aconitate hydratase 2 / 2-methylisocitrate dehydratase: acnB. Alternatively: Citrate <=> Isocitrate (R01324, EC 4.2.1.3). Catalysed by aconitate hydratase 2 / 2-methylisocitrate dehydratase: acnB.
Step 3: Isocitrate <=> 2-Oxoglutarate. Isocitrate + NADP+ <=> Oxalosuccinate + NADPH + H+ (R01899, EC 1.1.1.42). Catalysed by isocitrate dehydrogenase: HG267_17350. Then: Oxalosuccinate <=> 2-Oxoglutarate + CO2 (R00268, EC 1.1.1.42). Catalysed by isocitrate dehydrogenase: HG267_17350. Alternatively: Isocitrate + NADP+ <=> 2-Oxoglutarate + CO2 + NADPH + H+ (R00267, EC 1.1.1.42). Catalysed by isocitrate dehydrogenase: HG267_17350.

## UDP-MurNAc biosynthesis, Fru-6P => UDP-MurNAc (module M00995, complete in this genome)
Step 1: D-Fructose 6-phosphate <=> D-Glucosamine 6-phosphate. L-Glutamine + D-Fructose 6-phosphate <=> L-Glutamate + D-Glucosamine 6-phosphate (R00768, EC 2.6.1.16). Catalysed by glutamine---fructose-6-phosphate transaminase (isomerizing): glmS (HG267_09395).
Step 2: D-Glucosamine 6-phosphate <=> alpha-D-Glucosamine 1-phosphate. alpha-D-Glucosamine 1-phosphate <=> D-Glucosamine 6-phosphate (R02060, EC 5.4.2.10). Catalysed by phosphoglucosamine mutase: HG267_02130.
Step 3: alpha-D-Glucosamine 1-phosphate <=> N-Acetyl-alpha-D-glucosamine 1-phosphate. Acetyl-CoA + alpha-D-Glucosamine 1-phosphate <=> CoA + N-Acetyl-alpha-D-glucosamine 1-phosphate (R05332, EC 2.3.1.157). Catalysed by bifunctional UDP-N-acetylglucosamine pyrophosphorylase / glucosamine-1-phosphate N-acetyltransferase: glmU (HG267_29735).
Step 4: N-Acetyl-alpha-D-glucosamine 1-phosphate <=> UDP-N-acetyl-alpha-D-glucosamine. UTP + N-Acetyl-alpha-D-glucosamine 1-phosphate <=> Diphosphate + UDP-N-acetyl-alpha-D-glucosamine (R00416, EC 2.7.7.23). Catalysed by bifunctional UDP-N-acetylglucosamine pyrophosphorylase / glucosamine-1-phosphate N-acetyltransferase: glmU.
Step 5: UDP-N-acetyl-alpha-D-glucosamine <=> UDP-N-acetyl-3-(1-carboxyvinyl)-D-glucosamine. Phosphoenolpyruvate + UDP-N-acetyl-alpha-D-glucosamine <=> UDP-N-acetyl-3-(1-carboxyvinyl)-D-glucosamine + Orthophosphate (R00660, EC 2.5.1.7). Catalysed by UDP-N-acetylglucosamine 1-carboxyvinyltransferase: murA (HG267_22240).
Step 6: UDP-N-acetyl-3-(1-carboxyvinyl)-D-glucosamine <=> UDP-N-acetylmuramate. UDP-N-acetylmuramate + NAD+ <=> UDP-N-acetyl-3-(1-carboxyvinyl)-D-glucosamine + NADH + H+ (R03191, EC 1.3.1.98). Catalysed by UDP-N-acetylmuramate dehydrogenase: murB (HG267_28695). Alternatively: UDP-N-acetylmuramate + NADP+ <=> UDP-N-acetyl-3-(1-carboxyvinyl)-D-glucosamine + NADPH + H+ (R03192, EC 1.3.1.98). Catalysed by UDP-N-acetylmuramate dehydrogenase: murB.

## Tryptophan biosynthesis, chorismate => tryptophan (module M00023, complete in this genome)
Step 1: Chorismate <=> Anthranilate. Chorismate + Ammonia <=> Anthranilate + Pyruvate + H2O (R00985, EC 4.1.3.27). Catalysed by anthranilate synthase component I: trpE (HG267_19500); anthranilate synthase component II: HG267_29545. Alternatively: Chorismate + L-Glutamine <=> Anthranilate + Pyruvate + L-Glutamate (R00986, EC 4.1.3.27). Catalysed by anthranilate synthase component I: trpE; anthranilate synthase component II: HG267_29545.
Step 2: Anthranilate <=> N-(5-Phospho-D-ribosyl)anthranilate. N-(5-Phospho-D-ribosyl)anthranilate + Diphosphate <=> Anthranilate + 5-Phospho-alpha-D-ribose 1-diphosphate (R01073, EC 2.4.2.18). Catalysed by anthranilate phosphoribosyltransferase: trpD (HG267_06180).
Step 3: N-(5-Phospho-D-ribosyl)anthranilate <=> 1-(2-Carboxyphenylamino)-1-deoxy-D-ribulose 5-phosphate (R03509, EC 5.3.1.24). Catalysed by phosphoribosylanthranilate isomerase: HG267_10945.
Step 4: 1-(2-Carboxyphenylamino)-1-deoxy-D-ribulose 5-phosphate <=> Indoleglycerol phosphate. 1-(2-Carboxyphenylamino)-1-deoxy-D-ribulose 5-phosphate <=> Indoleglycerol phosphate + CO2 + H2O (R03508, EC 4.1.1.48). Catalysed by indole-3-glycerol phosphate synthase: trpC (HG267_21490).
Step 5: Indoleglycerol phosphate <=> L-Tryptophan. L-Serine + Indoleglycerol phosphate <=> L-Tryptophan + D-Glyceraldehyde 3-phosphate + H2O (R02722, EC 4.2.1.20). Catalysed by tryptophan synthase alpha chain: trpA (HG267_11180); tryptophan synthase beta chain: trpB (HG267_16285).

## Threonine biosynthesis, aspartate => homoserine => threonine (module M00018, complete in this genome)
Step 1: L-Aspartate <=> 4-Phospho-L-aspartate. Reaction R00480 (HG267_07890), as in step 1 of module M00527.
Step 2: 4-Phospho-L-aspartate <=> L-Aspartate 4-semialdehyde. Reaction R02291 (HG267_27520), as in step 2 of module M00527.
Step 3: L-Aspartate 4-semialdehyde <=> L-Homoserine. L-Homoserine + NAD+ <=> L-Aspartate 4-semialdehyde + NADH + H+ (R01773, EC 1.1.1.3). Catalysed by homoserine dehydrogenase: HG267_17310. Alternatively: L-Homoserine + NADP+ <=> L-Aspartate 4-semialdehyde + NADPH + H+ (R01775, EC 1.1.1.3). Catalysed by homoserine dehydrogenase: HG267_17310.
Step 4: L-Homoserine <=> O-Phospho-L-homoserine. ATP + L-Homoserine <=> ADP + O-Phospho-L-homoserine (R01771, EC 2.7.1.39). Catalysed by homoserine kinase: HG267_35265.
Step 5: O-Phospho-L-homoserine <=> L-Threonine. O-Phospho-L-homoserine + H2O <=> L-Threonine + Orthophosphate (R01466, EC 4.2.3.1). Catalysed by threonine synthase: HG267_09065, HG267_22095.

## Trehalose biosynthesis, D-glucose-1P => trehalose (module M00565, complete in this genome)
Step 1: D-Glucose 1-phosphate <=> ADP-glucose. ATP + D-Glucose 1-phosphate <=> Diphosphate + ADP-glucose (R00948, EC 2.7.7.27). Catalysed by glucose-1-phosphate adenylyltransferase: HG267_09005.
Step 2: ADP-glucose <=> Amylose. ADP-glucose + Amylose <=> ADP + Amylose (R02421, EC 2.4.1.21). Catalysed by starch synthase: glgA (HG267_12605), glgA (HG267_24560).
Step 3: Amylose <=> Starch (R02110, EC 2.4.1.18). Catalysed by 1,4-alpha-glucan branching enzyme: glgB (HG267_18910), HG267_32805; 1,4-alpha-glucan branching enzyme: HG267_33675.
Step 4: Starch <=> Maltodextrin. Starch + n H2O <=> (n+1) Maltodextrin (R11261, EC 3.2.1.68). Catalysed by isoamylase: glgX (HG267_09220).
Step 5: Maltodextrin <=> 1-alpha-D-[(1->4)-alpha-D-Glucosyl](n-1)-alpha-D-glucopyranoside (R01824, EC 5.4.99.15). Catalysed by (1->4)-alpha-D-glucan 1-alpha-D-glucosylmutase: treY (HG267_01130).
Step 6: 1-alpha-D-[(1->4)-alpha-D-Glucosyl](n-1)-alpha-D-glucopyranoside <=> alpha,alpha-Trehalose. 1-alpha-D-[(1->4)-alpha-D-Glucosyl](n-1)-alpha-D-glucopyranoside + H2O <=> alpha,alpha-Trehalose + Maltodextrin (R11256, EC 3.2.1.141). Catalysed by maltooligosyltrehalose trehalohydrolase: treZ (HG267_01125).

## Ornithine-ammonia cycle (module M00978, complete in this genome)
Step 1: Ammonia <=> L-Glutamine. ATP + L-Glutamate + Ammonia <=> ADP + Orthophosphate + L-Glutamine (R00253, EC 6.3.1.2). Catalysed by glutamine synthetase: glnA (HG267_33980).
Step 2: L-Glutamine <=> Carbamoyl phosphate. 2 ATP + L-Glutamine + HCO3- + H2O <=> 2 ADP + Orthophosphate + L-Glutamate + Carbamoyl phosphate (R00575, EC 6.3.5.5). Catalysed by carbamoyl-phosphate synthase large subunit: carB (HG267_23640); carbamoyl-phosphate synthase small subunit: carA (HG267_06170).
Step 3: Carbamoyl phosphate <=> L-Citrulline. Carbamoyl phosphate + L-Ornithine <=> Orthophosphate + L-Citrulline (R01398, EC 2.1.3.3). Catalysed by ornithine carbamoyltransferase: argF (HG267_32250).
Step 4: L-Citrulline <=> N-(L-Arginino)succinate. ATP + L-Citrulline + L-Aspartate <=> AMP + Diphosphate + N-(L-Arginino)succinate (R01954, EC 6.3.4.5). Catalysed by argininosuccinate synthase: HG267_10840.
Step 5: N-(L-Arginino)succinate <=> L-Arginine. N-(L-Arginino)succinate <=> Fumarate + L-Arginine (R01086, EC 4.3.2.1). Catalysed by argininosuccinate lyase: argH (HG267_23445).
Step 6: L-Arginine <=> CO2 + Ammonia. L-Arginine + 2 H2O <=> L-Ornithine + CO2 + 2 Ammonia (R13308, EC 3.5.3.27). Catalysed by arginine dihydrolase / ornithine cyclodeaminase: HG267_11835.

## Ornithine biosynthesis, glutamate => ornithine (module M00028, complete in this genome)
Step 1: L-Glutamate <=> N-Acetyl-L-glutamate. Acetyl-CoA + L-Glutamate <=> CoA + N-Acetyl-L-glutamate (R00259, EC 2.3.1.1). Catalysed by amino-acid N-acetyltransferase: HG267_29025; glutamate N-acetyltransferase / amino-acid N-acetyltransferase: argJ (HG267_27310), argJ (HG267_32650).
Step 2: N-Acetyl-L-glutamate <=> N-Acetyl-L-glutamate 5-phosphate. ATP + N-Acetyl-L-glutamate <=> ADP + N-Acetyl-L-glutamate 5-phosphate (R02649, EC 2.7.2.8). Catalysed by acetylglutamate kinase: argB (HG267_10145).
Step 3: N-Acetyl-L-glutamate 5-phosphate <=> N-Acetyl-L-glutamate 5-semialdehyde. N-Acetyl-L-glutamate 5-semialdehyde + Orthophosphate + NADP+ <=> N-Acetyl-L-glutamate 5-phosphate + NADPH + H+ (R03443, EC 1.2.1.38). Catalysed by N-acetyl-gamma-glutamyl-phosphate reductase: HG267_16740.
Step 4: N-Acetyl-L-glutamate 5-semialdehyde <=> N-Acetylornithine. N-Acetylornithine + 2-Oxoglutarate <=> N-Acetyl-L-glutamate 5-semialdehyde + L-Glutamate (R02283, EC 2.6.1.11). Catalysed by acetylornithine/N-succinyldiaminopimelate aminotransferase: HG267_16580.
Step 5: N-Acetylornithine <=> L-Ornithine. N-Acetylornithine + L-Glutamate <=> L-Ornithine + N-Acetyl-L-glutamate (R02282, EC 2.3.1.35). Catalysed by glutamate N-acetyltransferase / amino-acid N-acetyltransferase: argJ.

## Guanine ribonucleotide biosynthesis, IMP => GDP,GTP (module M00050, complete in this genome)
Step 1: IMP <=> Xanthosine 5'-phosphate. IMP + NAD+ + H2O <=> Xanthosine 5'-phosphate + NADH + H+ (R01130, EC 1.1.1.205). Catalysed by IMP dehydrogenase: HG267_12085.
Step 2: Xanthosine 5'-phosphate <=> GMP. ATP + Xanthosine 5'-phosphate + Ammonia <=> AMP + Diphosphate + GMP (R01230, EC 6.3.5.2). Catalysed by GMP synthase (glutamine-hydrolysing): guaA (HG267_00545). Alternatively: ATP + Xanthosine 5'-phosphate + L-Glutamine + H2O <=> AMP + Diphosphate + GMP + L-Glutamate (R01231, EC 6.3.5.2). Catalysed by GMP synthase (glutamine-hydrolysing): guaA.
Step 3: GMP <=> GDP. ATP + GMP <=> ADP + GDP (R00332, EC 2.7.4.8). Catalysed by guanylate kinase: gmk (HG267_22825).
Step 4: GDP <=> GTP. ATP + GDP <=> ADP + GTP (R00330, EC 2.7.4.6). Catalysed by nucleoside-diphosphate kinase: ndk (HG267_10100).

## Pyrimidine ribonucleotide biosynthesis, UMP => UDP/UTP,CDP/CTP (module M00052, complete in this genome)
Step 1: UMP <=> UDP. ATP + UMP <=> ADP + UDP (R00158, EC 2.7.4.22). Catalysed by uridylate kinase: HG267_18850.
Step 2: UDP <=> UTP. ATP + UDP <=> ADP + UTP (R00156, EC 2.7.4.6). Catalysed by nucleoside-diphosphate kinase: ndk.
Step 3: UTP <=> CTP. ATP + UTP + Ammonia <=> ADP + Orthophosphate + CTP (R00571, EC 6.3.4.2). Catalysed by CTP synthase: HG267_11800. Alternatively: ATP + UTP + L-Glutamine + H2O <=> ADP + Orthophosphate + CTP + L-Glutamate (R00573, EC 6.3.4.2). Catalysed by CTP synthase: HG267_11800.
Step 4: CTP <=> CDP. ATP + CDP <=> ADP + CTP (R00570, EC 2.7.4.6). Catalysed by nucleoside-diphosphate kinase: ndk.

## NAD biosynthesis, aspartate => quinolinate => NAD (module M00115, complete in this genome)
Step 1: L-Aspartate <=> Iminoaspartate. L-Aspartate + Oxygen <=> Iminoaspartate + Hydrogen peroxide (R00481, EC 1.4.3.16). Catalysed by L-aspartate oxidase: nadB (HG267_19030).
Step 2: Iminoaspartate <=> Quinolinate. Quinolinate + 2 H2O + Orthophosphate <=> Iminoaspartate + Glycerone phosphate (R04292, EC 2.5.1.72). Catalysed by quinolinate synthase: nadA (HG267_27635).
Step 3: Quinolinate <=> Nicotinate D-ribonucleotide. Nicotinate D-ribonucleotide + Diphosphate + CO2 <=> Quinolinate + 5-Phospho-alpha-D-ribose 1-diphosphate (R03348, EC 2.4.2.19). Catalysed by nicotinate-nucleotide pyrophosphorylase (carboxylating): HG267_32410.
Step 4: Nicotinate D-ribonucleotide <=> Deamino-NAD+. ATP + Nicotinate D-ribonucleotide <=> Diphosphate + Deamino-NAD+ (R03005, EC 2.7.7.18). Catalysed by nicotinate-nucleotide adenylyltransferase: HG267_27770, nadD (HG267_28685).
Step 5: Deamino-NAD+ <=> NAD+. ATP + Deamino-NAD+ + L-Glutamine + H2O <=> AMP + Diphosphate + NAD+ + L-Glutamate (R00257, EC 6.3.5.1). Catalysed by NAD+ synthase (glutamine-hydrolysing): HG267_27760.

## Coenzyme A biosynthesis, pantothenate => CoA (module M00120, complete in this genome)
Step 1: Pantothenate <=> D-4'-Phosphopantothenate. ATP + Pantothenate <=> ADP + D-4'-Phosphopantothenate (R03018, EC 2.7.1.33). Catalysed by type III pantothenate kinase: HG267_23410.
Step 2: D-4'-Phosphopantothenate <=> (R)-4'-Phosphopantothenoyl-L-cysteine. CTP + D-4'-Phosphopantothenate + L-Cysteine <=> CMP + Diphosphate + (R)-4'-Phosphopantothenoyl-L-cysteine (R04231, EC 6.3.2.5). Catalysed by phosphopantothenoylcysteine decarboxylase / phosphopantothenate---cysteine ligase: coaBC (HG267_35190).
Step 3: (R)-4'-Phosphopantothenoyl-L-cysteine <=> Pantetheine 4'-phosphate. (R)-4'-Phosphopantothenoyl-L-cysteine <=> Pantetheine 4'-phosphate + CO2 (R03269, EC 4.1.1.36). Catalysed by phosphopantothenoylcysteine decarboxylase / phosphopantothenate---cysteine ligase: coaBC.
Step 4: Pantetheine 4'-phosphate <=> Dephospho-CoA. ATP + Pantetheine 4'-phosphate <=> Diphosphate + Dephospho-CoA (R03035, EC 2.7.7.3). Catalysed by pantetheine-phosphate adenylyltransferase: coaD (HG267_19000).
Step 5: Dephospho-CoA <=> CoA. ATP + Dephospho-CoA <=> ADP + CoA (R00130, EC 2.7.1.24). Catalysed by dephospho-CoA kinase: HG267_22480.

## Molybdenum cofactor biosynthesis, GTP => molybdenum cofactor (module M00880, complete in this genome)
Step 1: GTP <=> (8S)-3',8-Cyclo-7,8-dihydroguanosine 5'-triphosphate. GTP + S-Adenosyl-L-methionine + Reduced acceptor <=> (8S)-3',8-Cyclo-7,8-dihydroguanosine 5'-triphosphate + 5'-Deoxyadenosine + L-Methionine + Acceptor (R09394, EC 4.1.99.22). Catalysed by GTP 3',8-cyclase: moaA (HG267_23900).
Step 2: (8S)-3',8-Cyclo-7,8-dihydroguanosine 5'-triphosphate <=> Precursor Z. (8S)-3',8-Cyclo-7,8-dihydroguanosine 5'-triphosphate + H2O <=> Precursor Z + Diphosphate (R11372, EC 4.6.1.17). Catalysed by cyclic pyranopterin monophosphate synthase: moaC (HG267_05715).
Step 3: Precursor Z <=> Molybdopterin. Precursor Z + 2 Thiocarboxy-[sulfur-carrier protein] <=> Molybdopterin + 2 Sulfur-carrier protein (R09395, EC 2.8.1.12). Catalysed by molybdopterin synthase catalytic subunit: HG267_32845.
Step 4: Molybdopterin <=> Adenylated molybdopterin. ATP + Molybdopterin <=> Diphosphate + Adenylated molybdopterin (R09726, EC 2.7.7.75). Catalysed by molybdopterin adenylyltransferase: HG267_20530.
Step 5: Adenylated molybdopterin <=> Molybdoenzyme molybdenum cofactor. Adenylated molybdopterin + Molybdate <=> Molybdoenzyme molybdenum cofactor + AMP + H2O (R09735, EC 2.10.1.1). Catalysed by molybdopterin molybdotransferase: HG267_05145.

## Biotin biosynthesis, BioU pathway, pimeloyl-ACP/CoA => biotin (module M00950, complete in this genome)
Step 1: Pimeloyl-[acyl-carrier protein] <=> 8-Amino-7-oxononanoate. Pimeloyl-[acyl-carrier protein] + L-Alanine <=> 8-Amino-7-oxononanoate + Acyl-carrier protein + CO2 (R10124, EC 2.3.1.47). Catalysed by 8-amino-7-oxononanoate synthase: HG267_01460, bioF (HG267_34915).
Step 2: New starting compound: Pimeloyl-CoA <=> 8-Amino-7-oxononanoate. Pimeloyl-CoA + L-Alanine <=> 8-Amino-7-oxononanoate + CoA + CO2 (R03210, EC 2.3.1.47). Catalysed by 8-amino-7-oxononanoate synthase: HG267_01460, bioF.
Step 3: 8-Amino-7-oxononanoate <=> 8-Amino-7-(carboxyamino)nonanoate. 8-Amino-7-oxononanoate + Protein lysine + CO2 <=> 8-Amino-7-(carboxyamino)nonanoate + [Protein]-(S)-2-amino-6-oxohexanoate (R12935, EC 2.6.1.121). Catalysed by 8-amino-7-oxononanoate carboxylating dehydrogenase: HG267_33725.
Step 4: 8-Amino-7-(carboxyamino)nonanoate <=> Dethiobiotin. 8-Amino-7-(carboxyamino)nonanoate + ATP <=> Dethiobiotin + ADP + Orthophosphate (R12934, EC 6.3.3.3). Catalysed by dethiobiotin synthetase: bioD (HG267_14495).
Step 5: Dethiobiotin <=> Biotin. Dethiobiotin + Sulfur donor + 2 S-Adenosyl-L-methionine + 2 e- + 2 H+ <=> Biotin + 2 L-Methionine + 2 5'-Deoxyadenosine (R01078, EC 2.8.1.6). Catalysed by biotin synthase: bioB (HG267_20985).

## GDP-D-Rha4N biosynthesis, Fru-6P => GDP-D-Rha4N (module M01006, complete in this genome)
Step 1: D-Fructose 6-phosphate <=> D-Mannose 6-phosphate. D-Mannose 6-phosphate <=> D-Fructose 6-phosphate (R00772, EC 5.3.1.8). Catalysed by mannose-6-phosphate isomerase: HG267_04435, HG267_23120.
Step 2: D-Mannose 6-phosphate <=> D-Mannose 1-phosphate (R01818, EC 5.4.2.8). Catalysed by mannose-1-phosphate guanylyltransferase / phosphomannomutase: HG267_15365.
Step 3: D-Mannose 1-phosphate <=> GDP-mannose. GTP + D-Mannose 1-phosphate <=> Diphosphate + GDP-mannose (R00885, EC 2.7.7.13). Catalysed by mannose-1-phosphate guanylyltransferase: HG267_10110; mannose-1-phosphate guanylyltransferase: HG267_08285; mannose-1-phosphate guanylyltransferase / phosphomannomutase: HG267_15365.
Step 4: GDP-mannose <=> GDP-4-dehydro-6-deoxy-D-mannose. GDP-mannose <=> GDP-4-dehydro-6-deoxy-D-mannose + H2O (R00888, EC 4.2.1.47). Catalysed by GDPmannose 4,6-dehydratase: HG267_12515, gmd (HG267_17145), HG267_21865.
Step 5: GDP-4-dehydro-6-deoxy-D-mannose <=> GDP-4-amino-4,6-dideoxy-alpha-D-mannose. GDP-4-amino-4,6-dideoxy-alpha-D-mannose + 2-Oxoglutarate <=> GDP-4-dehydro-6-deoxy-D-mannose + L-Glutamate (R10460, EC 2.6.1.102). Catalysed by perosamine synthetase: HG267_03225.

## Adenine ribonucleotide biosynthesis, IMP => ADP,ATP (module M00049, complete in this genome)
Step 1: IMP <=> N6-(1,2-Dicarboxyethyl)-AMP. GTP + IMP + L-Aspartate <=> GDP + Orthophosphate + N6-(1,2-Dicarboxyethyl)-AMP (R01135, EC 6.3.4.4). Catalysed by adenylosuccinate synthase: HG267_06320.
Step 2: N6-(1,2-Dicarboxyethyl)-AMP <=> AMP. N6-(1,2-Dicarboxyethyl)-AMP <=> Fumarate + AMP (R01083, EC 4.3.2.2). Catalysed by adenylosuccinate lyase: HG267_10760.
Step 3: AMP <=> ADP. ATP + AMP <=> 2 ADP (R00127, EC 2.7.4.3). Catalysed by adenylate kinase: HG267_04095, HG267_09720.
Step 4: ADP <=> ATP. ATP + NDP <=> ADP + Nucleoside triphosphate (R00331, EC 2.7.4.6). Catalysed by nucleoside-diphosphate kinase: ndk.

## Polyamine biosynthesis, arginine => agmatine => putrescine => spermidine (module M00133, complete in this genome)
Step 1: L-Arginine <=> Agmatine. L-Arginine <=> Agmatine + CO2 (R00566, EC 4.1.1.19). Catalysed by arginine decarboxylase: speA (HG267_10105).
Step 2: Agmatine <=> Putrescine. Agmatine + H2O <=> Putrescine + Urea (R01157, EC 3.5.3.11). Catalysed by agmatinase: HG267_10695.
Step 3: New starting compound: S-Adenosyl-L-methionine <=> S-Adenosylmethioninamine. S-Adenosyl-L-methionine + H+ <=> S-Adenosylmethioninamine + CO2 (R00178, EC 4.1.1.50). Catalysed by S-adenosylmethionine decarboxylase: HG267_15940.
Step 4: S-Adenosylmethioninamine + Putrescine <=> Spermidine. S-Adenosylmethioninamine + Putrescine <=> 5'-Methylthioadenosine + Spermidine (R01920, EC 2.5.1.16). Catalysed by spermidine synthase: HG267_15955.

## Assimilatory sulfate reduction, sulfate => H2S (module M00176, complete in this genome)
Step 1: Sulfate <=> Adenylyl sulfate. ATP + Sulfate <=> Diphosphate + Adenylyl sulfate (R00529, EC 2.7.7.4). Catalysed by sulfate adenylyltransferase: sat (HG267_04985).
Step 2: Adenylyl sulfate <=> 3'-Phosphoadenylyl sulfate. ATP + Adenylyl sulfate <=> ADP + 3'-Phosphoadenylyl sulfate (R00509, EC 2.7.1.25). Catalysed by adenylylsulfate kinase: cysC (HG267_38890).
Step 3: 3'-Phosphoadenylyl sulfate <=> Sulfite. Thioredoxin + 3'-Phosphoadenylyl sulfate <=> Thioredoxin disulfide + Sulfite + Adenosine 3',5'-bisphosphate (R02021, EC 1.8.4.8). Catalysed by phosphoadenosine phosphosulfate reductase: cysH (HG267_05885).
Step 4: Sulfite <=> Hydrogen sulfide. Hydrogen sulfide + 6 Oxidized ferredoxin + 3 H2O <=> Sulfite + 6 Reduced ferredoxin + 6 H+ (R00859, EC 1.8.7.1). Catalysed by sulfite reductase (ferredoxin): sir (HG267_15725).

## Glycine cleavage system (module M00621, complete in this genome)
Step 1: Glycine + Lipoylprotein <=> [Protein]-S8-aminomethyldihydrolipoyllysine + CO2 (R03425, EC 1.4.4.2). Catalysed by glycine cleavage system P protein (glycine dehydrogenase): gcvP (HG267_08505).
Step 2: [Protein]-S8-aminomethyldihydrolipoyllysine + Tetrahydrofolate <=> Dihydrolipoylprotein + 5,10-Methylenetetrahydrofolate + Ammonia (R04125, EC 2.1.2.10). Catalysed by glycine cleavage system T protein (aminomethyltransferase): gcvT (HG267_08525).
Step 3: Dihydrolipoylprotein <=> Lipoylprotein. Dihydrolipoylprotein + NAD+ <=> Lipoylprotein + NADH + H+ (R03815, EC 1.8.1.4). Catalysed by dihydrolipoyl dehydrogenase: lpdA (HG267_21495).
Step 4: From the substrate of step 2: Glycine + Tetrahydrofolate <=> Ammonia + 5,10-Methylenetetrahydrofolate. Glycine + Tetrahydrofolate + NAD+ <=> 5,10-Methylenetetrahydrofolate + Ammonia + CO2 + NADH + H+ (R01221, EC 1.4.1.27). Catalysed by glycine cleavage system P protein (glycine dehydrogenase): gcvP; dihydrolipoyl dehydrogenase: lpdA; glycine cleavage system T protein (aminomethyltransferase): gcvT; glycine cleavage system H protein: gcvH (HG267_08515).

## Leucine biosynthesis, 2-oxoisovalerate => 2-oxoisocaproate (module M00432, complete in this genome)
Step 1: 3-Methyl-2-oxobutanoic acid + Acetyl-CoA <=> alpha-Isopropylmalate. alpha-Isopropylmalate + CoA <=> Acetyl-CoA + 3-Methyl-2-oxobutanoic acid + H2O (R01213, EC 2.3.3.13). Catalysed by 2-isopropylmalate synthase: cimA (HG267_01605), HG267_12195, HG267_29825.
Step 2: alpha-Isopropylmalate => (2R,3S)-3-Isopropylmalate. alpha-Isopropylmalate <=> 2-Isopropylmaleate + H2O (R03968, EC 4.2.1.33). Catalysed by 3-isopropylmalate/(R)-2-methylmalate dehydratase large subunit: leuC (HG267_15250); 3-isopropylmalate/(R)-2-methylmalate dehydratase small subunit: leuD (HG267_15255). Then: (2R,3S)-3-Isopropylmalate <=> 2-Isopropylmaleate + H2O (R04001, EC 4.2.1.33). Catalysed by 3-isopropylmalate/(R)-2-methylmalate dehydratase large subunit: leuC; 3-isopropylmalate/(R)-2-methylmalate dehydratase small subunit: leuD.
Step 3: (2R,3S)-3-Isopropylmalate <=> 4-Methyl-2-oxopentanoate. (2R,3S)-3-Isopropylmalate + NAD+ <=> (2S)-2-Isopropyl-3-oxosuccinate + NADH + H+ (R04426, EC 1.1.1.85). Catalysed by 3-isopropylmalate dehydrogenase: leuB (HG267_07435). Then: 4-Methyl-2-oxopentanoate + CO2 <=> (2S)-2-Isopropyl-3-oxosuccinate (R01652). Non-enzymatic.

## Fatty acid biosynthesis, initiation (module M00082, complete in this genome)
Step 1: Acetyl-CoA <=> Malonyl-CoA. ATP + Acetyl-CoA + HCO3- <=> ADP + Orthophosphate + Malonyl-CoA (R00742, EC 6.4.1.2). Catalysed by acetyl-CoA carboxylase, biotin carboxylase subunit: accC (HG267_03290); acetyl-CoA carboxylase carboxyl transferase subunit alpha: HG267_10960; acetyl-CoA carboxylase carboxyl transferase subunit beta: HG267_07455; acetyl-CoA carboxylase biotin carboxyl carrier protein: accB (HG267_28650).
Step 2: Malonyl-CoA <=> Malonyl-[acyl-carrier protein]. Malonyl-CoA + Acyl-carrier protein <=> CoA + Malonyl-[acyl-carrier protein] (R01626, EC 2.3.1.39). Catalysed by [acyl-carrier-protein] S-malonyltransferase: fabD (HG267_12005).
Step 3: From the substrate of step 1: Acetyl-CoA <=> Acetyl-[acyl-carrier protein]. Reaction R01624.
Step 4: Acetyl-[acyl-carrier protein] + Malonyl-[acyl-carrier protein] <=> Acetoacetyl-[acp]. Reaction R04355 (fabF, HG267_11400), as in step 1 of module M00083.
- Alternative to steps 3-4: Acetyl-CoA + Malonyl-[acyl-carrier protein] <=> Acetoacetyl-[acp]. Acetyl-CoA + Malonyl-[acyl-carrier protein] <=> Acetoacetyl-[acp] + CoA + CO2 (R10707, EC 2.3.1.180). Catalysed by 3-oxoacyl-[acyl-carrier-protein] synthase III: HG267_12010.

## Pyruvate oxidation, pyruvate => acetyl-CoA (module M00307, complete in this genome)
Step 1: Pyruvate + Thiamin diphosphate => 2-(alpha-Hydroxyethyl)thiamine diphosphate. Pyruvate + Thiamin diphosphate <=> 2-(alpha-Hydroxyethyl)thiamine diphosphate + CO2 (R00014, EC 1.2.4.1, 2.2.1.6). Catalysed by pyruvate dehydrogenase E1 component subunit alpha: pdhA (HG267_32750); pyruvate dehydrogenase E1 component subunit beta: HG267_22735; acetolactate synthase I/II/III large subunit: ilvB (HG267_15205), HG267_18475; acetolactate synthase I/III small subunit: ilvN (HG267_23200).
Step 2: 2-(alpha-Hydroxyethyl)thiamine diphosphate + Enzyme N6-(lipoyl)lysine <=> [Dihydrolipoyllysine-residue acetyltransferase] S-acetyldihydrolipoyllysine + Thiamin diphosphate (R03270, EC 1.2.4.1). Catalysed by pyruvate dehydrogenase E1 component subunit alpha: pdhA; pyruvate dehydrogenase E1 component subunit beta: HG267_22735.
Step 3: [Dihydrolipoyllysine-residue acetyltransferase] S-acetyldihydrolipoyllysine => Acetyl-CoA + Enzyme N6-(dihydrolipoyl)lysine. Acetyl-CoA + Enzyme N6-(dihydrolipoyl)lysine <=> CoA + [Dihydrolipoyllysine-residue acetyltransferase] S-acetyldihydrolipoyllysine (R02569, EC 2.3.1.12). Catalysed by pyruvate dehydrogenase E2 component (dihydrolipoyllysine-residue acetyltransferase): HG267_08470.
- Alternative to steps 1-3: Pyruvate <=> Acetyl-CoA. Pyruvate + CoA + NAD+ <=> Acetyl-CoA + CO2 + NADH + H+ (R00209, EC 1.2.1.104). Catalysed by pyruvate dehydrogenase E1 component subunit alpha: pdhA; pyruvate dehydrogenase E1 component subunit beta: HG267_22735; dihydrolipoyl dehydrogenase: lpdA; pyruvate dehydrogenase E2 component (dihydrolipoyllysine-residue acetyltransferase): HG267_08470. Alternatively: 2 Reduced ferredoxin + Acetyl-CoA + CO2 + 2 H+ <=> 2 Oxidized ferredoxin + Pyruvate + CoA (R01196, EC 1.2.7.1). Catalysed by pyruvate-ferredoxin/flavodoxin oxidoreductase: nifJ (HG267_16345), nifJ (HG267_31710). Alternatively: Pyruvate + CoA + Oxidized flavodoxin <=> Acetyl-CoA + CO2 + Reduced flavodoxin (R10866, EC 1.2.8.1). Catalysed by pyruvate-ferredoxin/flavodoxin oxidoreductase: nifJ.
Step 4: Enzyme N6-(dihydrolipoyl)lysine <=> Enzyme N6-(lipoyl)lysine. Enzyme N6-(dihydrolipoyl)lysine + NAD+ <=> Enzyme N6-(lipoyl)lysine + NADH + H+ (R07618, EC 1.8.1.4). Catalysed by dihydrolipoyl dehydrogenase: lpdA.

## dTDP-L-Rha biosynthesis, Glc-1P => dTDP-L-Rha (module M00793, complete in this genome)
Step 1: D-Glucose 1-phosphate <=> dTDP-glucose. dTTP + D-Glucose 1-phosphate <=> Diphosphate + dTDP-glucose (R02328, EC 2.7.7.24). Catalysed by glucose-1-phosphate thymidylyltransferase: rfbA (HG267_17120).
Step 2: dTDP-glucose <=> dTDP-4-oxo-6-deoxy-D-glucose. dTDP-glucose <=> dTDP-4-oxo-6-deoxy-D-glucose + H2O (R06513, EC 4.2.1.46). Catalysed by dTDP-glucose 4,6-dehydratase: rfbB (HG267_17125).
